One subsystem of Model Exported from COBRA Toolbox (hongzhonglu/yeast_GEM_multi_omics_analysis), a genome-scale metabolic model of Saccharomyces cerevisiae S288C: 22 reactions and 38 genes.

- acetaldehyde + H2O + NAD => acetate + 2 H+ + NADH in the cytoplasm. aldehyde dehydrogenase (acetylaldehyde, NAD), encoded by ALD4.
- D-fructose 1-phosphate <=> D-glyceraldehyde + dihydroxyacetone phosphate in the cytoplasm. D-fructose 1-phosphate D-glyceraldehyde-3-phosphate-lyase, encoded by FBA1.
- D-fructose 1,6-bisphosphate <=> dihydroxyacetone phosphate + glyceraldehyde 3-phosphate in the cytoplasm. fructose-bisphosphate aldolase, encoded by FBA1.
- sedoheptulose 1,7-bisphosphate <=> D-erythrose 4-phosphate + dihydroxyacetone phosphate in the cytoplasm. sedoheptulose 1,7-bisphosphate D-glyceraldehyde-3-phosphate-lyase, encoded by FBA1.
- dihydroxyacetone phosphate <=> glyceraldehyde 3-phosphate in the cytoplasm. triose-phosphate isomerase, encoded by TPI1.
- glyceraldehyde 3-phosphate + NAD + phosphate <=> 1,3-bisphospho-D-glycerate + H+ + NADH in the cytoplasm. glyceraldehyde-3-phosphate dehydrogenase, encoded by TDH3 or TDH1 or TDH2.
- 1,3-bisphospho-D-glycerate <=> 2,3-bisphospho-D-glyceric acid + H+ in the cytoplasm. diphosphoglyceromutase, encoded by GPM1.
- 1,3-bisphospho-D-glycerate + ADP <=> 3-phosphonato-D-glycerate(3-) + ATP in the cytoplasm. phosphoglycerate kinase, encoded by PGK1.
- 3-phosphonato-D-glycerate(3-) <=> 2-phospho-D-glyceric acid in the cytoplasm. phosphoglycerate mutase, encoded by YOR283W or GPM1.
- 2-phospho-D-glyceric acid <=> H2O + phosphoenolpyruvate in the cytoplasm. enolase, encoded by ERR2 or ENO1 or ENO2 or ERR3 or ERR1.
- ADP + H+ + phosphoenolpyruvate => ATP + pyruvate in the cytoplasm. pyruvate kinase, encoded by CDC19 or PYK2.
- H+ + pyruvate => acetaldehyde + CO2 in the cytoplasm. pyruvate decarboxylase, encoded by PDC6 or PDC1 or PDC5.
- acetaldehyde + H2O + NADP(+) => acetate + 2 H+ + NADPH in the cytoplasm. aldehyde dehydrogenase (acetaldehyde, NADP), encoded by ALD6.
- acetaldehyde + H+ + pyruvate => (R)-acetoin + CO2 in the cytoplasm. pyruvate decarboxylase (acetoin-forming), encoded by PDC6 or PDC1 or PDC5.
- acetaldehyde + H+ + NADH => ethanol + NAD in the cytoplasm. alcohol dehydrogenase, (acetaldehyde to ethanol), encoded by ADH5 or ADH1.
- acetaldehyde + H2O + NAD => acetate + 2 H+ + NADH in the cytoplasm. acetaldehyde dehydrogenase, encoded by HFD1 or ALD2 or ALD5 or ALD4. MetaNetX ID curated (PR #220) | KEGG ID curated (PR #220) | model.S(601,851) curated (PR #222)
- ATP + D-fructose => ADP + D-fructose 6-phosphate + H+ in the cytoplasm. hexokinase (D-fructose:ATP), encoded by NGK1 or HXK1 or HXK2.
- D-glucose 6-phosphate <=> D-fructose 6-phosphate in the cytoplasm. glucose-6-phosphate isomerase, encoded by PGI1. alternative MetaNetX ID MNXR130328 (PR #220)
- ATP + D-glucose => ADP + D-glucose 6-phosphate + H+ in the cytoplasm. hexokinase (D-glucose:ATP), encoded by NGK1 or GLK1 or HXK1 or HXK2 or EMI2.
- ATP + D-mannose => ADP + D-mannose 6-phosphate + H+ in the cytoplasm. hexokinase (D-mannose:ATP), encoded by NGK1 or HXK1 or HXK2.
- ATP + sedoheptulose 7-phosphate => ADP + H+ + sedoheptulose 1,7-bisphosphate in the cytoplasm. phosphofructokinase (s7p), encoded by PFK1 and PFK2.
- CoA + NAD + pyruvate => acetyl-CoA + CO2 + NADH in the cytoplasm. pyruvate dehydrogenase, encoded by PDB1 and PDA1 and LPD1 and PDX1 and LAT1.

Genes: ALD6, ALD4, FBA1, GPM1, ERR2, ENO1, ENO2, ERR3, ERR1, PGI1, TDH3, TDH1, TDH2, NGK1, HXK1, HXK2, GLK1, EMI2, PFK1, PFK2, PGK1, YOR283W, PDC6, PDC1, PDC5, PDB1, PDA1, LPD1, PDX1, LAT1, CDC19, PYK2, TPI1, ADH5, ADH1, HFD1, ALD2, ALD5

Subsystem: Glycolysis / gluconeogenesis